One subsystem of BC (cumbof/muODE), a genome-scale metabolic model of an organism or community that the file does not name: 7 reactions and 2 genes.

- H2O + Inositol 1,3-bisphosphate => 2 H+ + Phosphate + Inositol 1-phosphate in the cytosol. D-myo-Inositol-1,3-bisphosphate 3-phosphohydrolase (EC 3.1.3.64), encoded by CP022412_2_3122. KEGG R03330; MetaNetX MNXR108098.
- D-glucose-6-phosphate <=> Inositol 3-phosphate in the cytosol. 1D-myo-inositol-3-phosphate lyase (isomerizing) (EC 5.5.1.4), encoded by CP022412_2_3123. KEGG R07324; MetaNetX MNXR101575.
- 6-O-phosphonato-alpha-D-glucopyranose <=> Inositol 3-phosphate in the cytosol. 1D-myo-inositol-3-phosphate lyase (isomerizing) (EC 5.5.1.4), encoded by CP022412_2_3123.
- beta-D-Glucose 6-phosphate <=> Inositol 3-phosphate in the cytosol. 1D-myo-inositol-3-phosphate lyase (isomerizing) (EC 5.5.1.4), encoded by CP022412_2_3123.
- H2O + 1-Phosphatidyl-1D-myo-inositol 3-phosphate => H+ + Phosphate + 1-Phosphatidyl-myo-inositol in the cytosol. 1-Phosphatidyl-1D-myo-inositol 3-phosphate 3-phosphohydrolase (EC 3.1.3.64), encoded by CP022412_2_3122. KEGG R03363; MetaNetX MNXR102705.
- H2O + 1-Phosphatidyl-1D-myo-inositol 3,4-bisphosphate => H+ + Phosphate + Phosphatidylinositol 4-phosphate in the cytosol. 1-Phosphatidyl-1D-myo-inositol 3,4-bisphosphate 3-phosphohydrolase (EC 3.1.3.64), encoded by CP022412_2_3122.
- H2O + D-glucose-6-phosphate => Phosphate + L-Inositol in the cytosol. myo-Inositol Synthesis (EC 5.5.1.4), encoded by CP022412_2_3123.

Genes: CP022412_2_3122, CP022412_2_3123

Subsystem: phosphatidylinositol biosynthesis I (bacteria)